Cardiolipin Biosynthesis CL(i-12:0/i-22:0/i-22:0/25:0) (SMP0535402)

Organism: Mus musculus
Category: Metabolite Pathway / Metabolic

Summary
Cardiolipin (CL) is an important component of the inner mitochondrial membrane where it constitutes about 20% of the total lipid composition. It is essential for the optimal function of numerous enzymes that are involved in mitochondrial energy metabolism (Wikipedia). Cardiolipin biosynthesis occurs mainly in the mitochondria, but there also exists an alternative synthesis route for CDP-diacylglycerol that takes place in the endoplasmic reticulum. This second route may supplement this pathway. All membrane-localized enzymes are coloured dark green in the image. First, dihydroxyacetone phosphate (or glycerone phosphate) from glycolysis is used by the cytosolic enzyme glycerol-3-phosphate dehydrogenase [NAD(+)] to synthesize sn-glycerol 3-phosphate. Second, the mitochondrial outer membrane enzyme glycerol-3-phosphate acyltransferase esterifies an acyl-group to the sn-1 position of sn-glycerol 3-phosphate to form 1-acyl-sn-glycerol 3-phosphate (lysophosphatidic acid or LPA). Third, the enzyme 1-acyl-sn-glycerol-3-phosphate acyltransferase converts LPA into phosphatidic acid (PA or 1,2-diacyl-sn-glycerol 3-phosphate) by esterifying an acyl-group to the sn-2 position of the glycerol backbone. PA is then transferred to the inner mitochondrial membrane to continue cardiolipin synthesis. Fourth, magnesium-dependent phosphatidate cytidylyltransferase catalyzes the conversion of PA into CDP-diacylglycerol. Fifth, CDP-diacylglycerol--glycerol-3-phosphate 3-phosphatidyltransferase synthesizes phosphatidylglycerophosphate (PGP). Sixth, phosphatidylglycerophosphatase and protein-tyrosine phosphatase dephosphorylates PGP to form phosphatidylglycerol (PG). Last, cardiolipin synthase catalyzes the synthesis of cardiolipin by transferring a phosphatidyl group from a second CDP-diacylglycerol to PG. It requires a divalent metal cation cofactor.

Reactions among these elements
1. Dihydroxyacetone phosphate + NADH => Glycerol 3-phosphate + NAD; catalysed by Glycerol-3-phosphate dehydrogenase [NAD(+)], cytoplasmic (Gpd1)
2. Isododecanoyl-CoA + Glycerol 3-phosphate => Coenzyme A + LysoPA(i-12:0/0:0); catalysed by Glycerol-3-phosphate acyltransferase
3. LysoPA(i-12:0/0:0) + Isodocosanoyl-CoA => PA(i-12:0/i-22:0) + Coenzyme A; catalysed by 1-Acyl-sn-glycerol-3-phosphate acyltransferase epsilon
4. Cytidine triphosphate + PA(i-12:0/i-22:0) => Pyrophosphate + CDP-DG(i-12:0/i-22:0); catalysed by Phosphatidate cytidylyltransferase 2
5. CDP-DG(i-12:0/i-22:0) + Glycerol 3-phosphate => PGP(i-12:0/i-22:0) + Cytidine monophosphate; catalysed by CDP-diacylglycerol--glycerol-3-phosphate 3-phosphatidyltransferase, mitochondrial

Proteins
Glycerol-3-phosphate dehydrogenase [NAD(+)], cytoplasmic (Gpd1, P13707); Glycerol-3-phosphate dehydrogenase [NAD(+)], cytoplasmic (Gpd1, Q5DTS5); 1-Acyl-sn-glycerol-3-phosphate acyltransferase epsilon (Agpat5, Q9D1E8); 1-acyl-sn-glycerol-3-phosphate acyltransferase epsilon (Agpat5, Q8CGN6); Phosphatidate cytidylyltransferase 2 (Cds2, Q99L43); Phosphatidate cytidylyltransferase 2 (Cds2, Q6NSU1); CDP-diacylglycerol--glycerol-3-phosphate 3-phosphatidyltransferase, mitochondrial (Pgs1, Q8BHF7); CDP-diacylglycerol--glycerol-3-phosphate 3-phosphatidyltransferase, mitochondrial (Pgs1, Q8R4R7); Phosphatidylglycerophosphatase and protein-tyrosine phosphatase 1 (Ptpmt1, Q66GT5); Phosphatidylglycerophosphatase and protein-tyrosine phosphatase 1 (Ptpmt1, Q9D622); Glycerol-3-phosphate acyltransferase; Cardiolipin synthase

Genes in the diagram
Gpam, Crls1

Metabolites
CDP-DG(i-12:0/i-22:0); Coenzyme A; Cytidine monophosphate; Cytidine triphosphate; Dihydroxyacetone phosphate; Glycerol 3-phosphate; Hydrogen Ion; Isodocosanoyl-CoA; Isododecanoyl-CoA; LysoPA(i-12:0/0:0); NAD; NADH; PA(i-12:0/i-22:0); PG(16:0/16:0); PGP(i-12:0/i-22:0); Phosphate; Pyrophosphate; Water

References
PMID 3027100, PMID 3755721, PMID 3015943, PMID 1721057, PMID 16682971, PMID 16141072